A KEGG organism pathway
Organism: Acinetobacter baumannii MDR-ZJ06 (Prokaryotes > Bacteria > other Gammaproteobacteria > Acinetobacter) (part 2 of 2)
The steps and any description are KEGG's general ones. This genome's genes are matched to them by orthology.

Further reactions:
  Porphobilinogen <=> Hydroxymethylbilane. 4 Porphobilinogen + H2O <=> Hydroxymethylbilane + 4 Ammonia (R00084, EC 2.5.1.61). Catalysed by hydroxymethylbilane synthase: ABZJ_00311.
  Hydroxymethylbilane <=> Uroporphyrinogen III. Hydroxymethylbilane <=> Uroporphyrinogen III + H2O (R03165, EC 4.2.1.75). Catalysed by uroporphyrinogen-III synthase: ABZJ_00312.
  Uroporphyrinogen III <=> Precorrin 2. 2 S-Adenosyl-L-methionine + Uroporphyrinogen III <=> 2 S-Adenosyl-L-homocysteine + Precorrin 2 (R03194, EC 2.1.1.107). Catalysed by uroporphyrin-III C-methyltransferase / precorrin-2 dehydrogenase / sirohydrochlorin ferrochelatase: cobA (ABZJ_03157).
  Precorrin 2 <=> Sirohydrochlorin. Precorrin 2 + NAD+ <=> Sirohydrochlorin + NADH + H+ (R03947, EC 1.3.1.76). Catalysed by uroporphyrin-III C-methyltransferase / precorrin-2 dehydrogenase / sirohydrochlorin ferrochelatase: cobA.
  Isocitrate <=> Glyoxylate. Isocitrate <=> Succinate + Glyoxylate (R00479, EC 4.1.3.1). Catalysed by isocitrate/methylisocitrate lyase: ABZJ_01112.
  3-Phospho-D-glycerate <=> 3-Phosphonooxypyruvate. 3-Phospho-D-glycerate + NAD+ <=> 3-Phosphonooxypyruvate + NADH + H+ (R01513, EC 1.1.1.95). Catalysed by D-3-phosphoglycerate dehydrogenase / 2-oxoglutarate reductase: ABZJ_02076, ABZJ_03537.
  D-Glyceraldehyde 3-phosphate <=> 3-Phospho-D-glycerate. D-Glyceraldehyde 3-phosphate + NADP+ + H2O <=> 3-Phospho-D-glycerate + NADPH + H+ (R01058, EC 1.2.1.9). Catalysed by glyceraldehyde-3-phosphate dehydrogenase (NADP+): ABZJ_00530.
  D-Ribose 5-phosphate <=> 5-Phospho-alpha-D-ribose 1-diphosphate. ATP + D-Ribose 5-phosphate <=> AMP + 5-Phospho-alpha-D-ribose 1-diphosphate (R01049, EC 2.7.6.1). Catalysed by ribose-phosphate pyrophosphokinase: ABZJ_00829, ABZJ_02050.
  L-Serine <=> O-Acetyl-L-serine. L-Serine + Acetyl-CoA <=> O-Acetyl-L-serine + CoA (R00586, EC 2.3.1.30). Catalysed by serine O-acetyltransferase: ABZJ_01608, cysE (ABZJ_01662).
  Hydrogen sulfide + O-Acetyl-L-serine <=> Acetate + L-Cysteine. O-Acetyl-L-serine + Hydrogen sulfide <=> L-Cysteine + Acetate (R00897, EC 2.5.1.47). Catalysed by cysteine synthase: cysK (ABZJ_00200).
  L-Serine <=> 5,10-Methylenetetrahydromethanopterin. L-Serine + 5,6,7,8-Tetrahydromethanopterin <=> 5,10-Methylenetetrahydromethanopterin + Glycine + H2O (R09099, EC 2.1.2.1). Catalysed by glycine hydroxymethyltransferase: ABZJ_02699.
  2-Phospho-D-glycerate <=> 3-Phospho-D-glycerate (R01518, EC 5.4.2.12). Catalysed by 2,3-bisphosphoglycerate-independent phosphoglycerate mutase: ABZJ_00282.
  alpha-D-Glucose 6-phosphate <=> beta-D-Fructose 6-phosphate (R02740, EC 5.3.1.9). Catalysed by glucose-6-phosphate isomerase: ABZJ_00095.
  Toluate <=> cis-1,2-Dihydroxy-4-methylcyclohexa-3,5-diene-1-carboxylate. Toluate + Oxygen + NADPH + H+ <=> cis-1,2-Dihydroxy-4-methylcyclohexa-3,5-diene-1-carboxylate + NADP+ (R05291, EC 1.14.12.-). Catalysed by benzoate/toluate 1,2-dioxygenase subunit alpha: benA; benzoate/toluate 1,2-dioxygenase subunit beta: benB; benzoate/toluate 1,2-dioxygenase reductase component: ABZJ_01349.
  cis-1,2-Dihydroxy-4-methylcyclohexa-3,5-diene-1-carboxylate <=> 4-Methylcatechol. cis-1,2-Dihydroxy-4-methylcyclohexa-3,5-diene-1-carboxylate + NADP+ <=> 4-Methylcatechol + CO2 + NADPH + H+ (R05293, EC 1.3.1.67). Catalysed by dihydroxycyclohexadiene carboxylate dehydrogenase: ABZJ_01348.
  4-Maleylacetoacetate <=> 4-Fumarylacetoacetate (R03181, EC 5.2.1.2). Catalysed by maleylacetoacetate isomerase: maiA (ABZJ_03801).
  3,4-Dihydroxybenzoate <=> 3-Carboxy-cis,cis-muconate. 3,4-Dihydroxybenzoate + Oxygen <=> 3-Carboxy-cis,cis-muconate (R01631, EC 1.13.11.3). Catalysed by protocatechuate 3,4-dioxygenase, alpha subunit: pcaG (ABZJ_02176); protocatechuate 3,4-dioxygenase, beta subunit: pcaH (ABZJ_02177).
  4-Hydroxybenzoate <=> 3,4-Dihydroxybenzoate. 4-Hydroxybenzoate + Oxygen + NADPH + H+ <=> 3,4-Dihydroxybenzoate + NADP+ + H2O (R01298, EC 1.14.13.2). Catalysed by p-hydroxybenzoate 3-monooxygenase: pobA (ABZJ_01535).
  Benzoate <=> (1R,6S)-1,6-Dihydroxycyclohexa-2,4-diene-1-carboxylate. Benzoate + NADPH + H+ + Oxygen <=> (1R,6S)-1,6-Dihydroxycyclohexa-2,4-diene-1-carboxylate + NADP+ (R05622, EC 1.14.12.10). Catalysed by benzoate/toluate 1,2-dioxygenase subunit alpha: benA; benzoate/toluate 1,2-dioxygenase subunit beta: benB; benzoate/toluate 1,2-dioxygenase reductase component: ABZJ_01349.
  S-(Hydroxymethyl)glutathione <=> S-Formylglutathione. S-(Hydroxymethyl)glutathione + NAD+ <=> S-Formylglutathione + NADH + H+ (R06983, EC 1.1.1.284). Catalysed by S-(hydroxymethyl)glutathione dehydrogenase / alcohol dehydrogenase: ABZJ_01978.
  S-Formylglutathione <=> Formate. S-Formylglutathione + H2O <=> Formate + Glutathione (R00527, EC 3.1.2.12). Catalysed by S-formylglutathione hydrolase: fghA (ABZJ_00681).
  D-Gluconic acid <=> 6-Phospho-D-gluconate. ATP + D-Gluconic acid <=> ADP + 6-Phospho-D-gluconate (R01737, EC 2.7.1.12). Catalysed by gluconokinase: ABZJ_00529.
  D-Gluconic acid <=> 2-Keto-D-gluconic acid. D-Gluconic acid + NADP+ <=> 2-Keto-D-gluconic acid + NADPH + H+ (R01739, EC 1.1.1.215). Catalysed by glyoxylate/hydroxypyruvate/2-ketogluconate reductase: ABZJ_02577.
  L-Aspartate 4-semialdehyde <=> (2S,4S)-4-Hydroxy-2,3,4,5-tetrahydrodipicolinate. L-Aspartate 4-semialdehyde + Pyruvate <=> (2S,4S)-4-Hydroxy-2,3,4,5-tetrahydrodipicolinate + H2O (R10147, EC 4.3.3.7). Catalysed by 4-hydroxy-tetrahydrodipicolinate synthase: ABZJ_00226, ABZJ_01010, ABZJ_03809.
  L-2,4-Diaminobutanoate <=> 1,3-Diaminopropane. L-2,4-Diaminobutanoate <=> 1,3-Diaminopropane + CO2 (R07650, EC 4.1.1.86). Catalysed by L-2,4-diaminobutyrate decarboxylase: ABZJ_02907.
  3-Hydroxypimeloyl-CoA <=> 3-Oxopimeloyl-CoA. 3-Hydroxypimeloyl-CoA + NAD+ <=> 3-Oxopimeloyl-CoA + NADH + H+ (R05305, EC 1.1.1.35). Catalysed by 3-hydroxyacyl-CoA dehydrogenase / enoyl-CoA hydratase / 3-hydroxybutyryl-CoA epimerase: ABZJ_03286; 3-hydroxyacyl-CoA dehydrogenase / enoyl-CoA hydratase / 3-hydroxybutyryl-CoA epimerase / enoyl-CoA isomerase: fadB.
  3-Oxopimeloyl-CoA <=> Glutaryl-CoA. 3-Oxopimeloyl-CoA + CoA <=> Glutaryl-CoA + Acetyl-CoA (R05586, EC 2.3.1.16). Catalysed by acetyl-CoA acyltransferase: fadA.
  Xanthine <=> Urate. Xanthine + NAD+ + H2O <=> Urate + NADH + H+ (R02103, EC 1.17.1.4). Catalysed by xanthine dehydrogenase small subunit: xdhA (ABZJ_02754); xanthine dehydrogenase large subunit: xdhB (ABZJ_02753).
  5-Hydroxyisourate <=> 5-Hydroxy-2-oxo-4-ureido-2,5-dihydro-1H-imidazole-5-carboxylate. 5-Hydroxyisourate + H2O <=> 5-Hydroxy-2-oxo-4-ureido-2,5-dihydro-1H-imidazole-5-carboxylate (R06601, EC 3.5.2.17). Catalysed by 5-hydroxyisourate hydrolase: uraH (ABZJ_03742).
  5-Hydroxy-2-oxo-4-ureido-2,5-dihydro-1H-imidazole-5-carboxylate <=> (S)-Allantoin. 5-Hydroxy-2-oxo-4-ureido-2,5-dihydro-1H-imidazole-5-carboxylate <=> (S)-Allantoin + CO2 (R06604, EC 4.1.1.97). Catalysed by 2-oxo-4-hydroxy-4-carboxy-5-ureidoimidazoline decarboxylase: uraD (ABZJ_03741).
  (S)-Allantoin <=> Allantoate. (S)-Allantoin + H2O <=> Allantoate (R02425, EC 3.5.2.5). Catalysed by allantoinase: puuE (ABZJ_03740).
  Allantoate <=> (S)-Ureidoglycolate + Urea. Allantoate + H2O <=> (S)-Ureidoglycolate + Urea (R02422, EC 3.5.3.4). Catalysed by allantoicase: ABZJ_03746.
  Urea <=> HCO3- + Ammonia. Urea + 2 H2O <=> HCO3- + 2 Ammonia (R13420, EC 3.5.1.5). Catalysed by urease subunit alpha: ureC (ABZJ_01119); urease subunit beta: ABZJ_01118; urease subunit gamma: ureA (ABZJ_01117).
  Ammonia <=> L-Glutamine. ATP + L-Glutamate + Ammonia <=> ADP + Orthophosphate + L-Glutamine (R00253, EC 6.3.1.2). Catalysed by glutamine synthetase: glnA (ABZJ_02743).
  (S)-Allantoin <=> (R)(-)-Allantoin (R03925, EC 5.1.99.3). Catalysed by allantoin racemase: ABZJ_01646.
  Urate <=> 5-Hydroxyisourate. Urate + NADH + H+ + Oxygen <=> 5-Hydroxyisourate + NAD+ + H2O (R09514, EC 1.14.13.113). Catalysed by FAD-dependent urate hydroxylase: hpxO (ABZJ_03745).
  Acrylic acid <=> Acrylamide. Acrylic acid + Ammonia <=> Acrylamide + H2O (R05551, EC 3.5.1.4). Catalysed by amidase: ABZJ_02157.
  3'-Phosphoadenylyl sulfate <=> Adenylyl sulfate. 3'-Phosphoadenylyl sulfate + H2O <=> Adenylyl sulfate + Orthophosphate (R00508, EC 3.1.3.7). Catalysed by 3'(2'), 5'-bisphosphate nucleotidase: ABZJ_01805.
  O-Succinyl-L-homoserine + Hydrogen sulfide <=> L-Homocysteine + Succinate (R01288, EC 2.5.1.-). Catalysed by O-succinylhomoserine sulfhydrylase: ABZJ_01878.
  Hydrogen sulfide <=> Polysulfide. n Hydrogen sulfide + n Quinone <=> Polysulfide + n Hydroquinone (R10152, EC 1.8.5.4). Catalysed by sulfide:quinone oxidoreductase: ABZJ_01909.
  3-Oxoadipate <=> 3-Oxoadipyl-CoA. Succinyl-CoA + 3-Oxoadipate <=> Succinate + 3-Oxoadipyl-CoA (R02990, EC 2.8.3.6). Catalysed by 3-oxoadipate CoA-transferase, alpha subunit: ABZJ_01558, ABZJ_02140, ABZJ_02184; 3-oxoadipate CoA-transferase, beta subunit: ABZJ_01559, ABZJ_02141, ABZJ_02183.
  Thiosulfate <=> Sulfite. Thiosulfate + Cyanide ion <=> Sulfite + Thiocyanate (R01931, EC 2.8.1.1). Catalysed by thiosulfate/3-mercaptopyruvate sulfurtransferase: ABZJ_03771.
  D-Glucose 1-phosphate <=> UDP-glucose. UTP + D-Glucose 1-phosphate <=> Diphosphate + UDP-glucose (R00289, EC 2.7.7.9). Catalysed by UTP--glucose-1-phosphate uridylyltransferase: galU (ABZJ_00093).
  UDP-glucose <=> UDP-glucuronate. UDP-glucose + H2O + 2 NAD+ <=> UDP-glucuronate + 2 NADH + 2 H+ (R00286, EC 1.1.1.22). Catalysed by UDPglucose 6-dehydrogenase: ABZJ_00094.
  O-Phospho-L-serine <=> L-Serine. O-Phospho-L-serine + H2O <=> L-Serine + Orthophosphate (R00582, EC 3.1.3.3). Catalysed by phosphoserine phosphatase: serB (ABZJ_03776); phosphoserine / homoserine phosphotransferase: thrH (ABZJ_03207).
  (R)-Lactate <=> Pyruvate. (R)-Lactate + NAD+ <=> Pyruvate + NADH + H+ (R00704, EC 1.1.1.28). Catalysed by D-lactate dehydrogenase (quinone): ABZJ_00102.
  Ethanol <=> Acetaldehyde. Ethanol + NADP+ <=> Acetaldehyde + NADPH + H+ (R00746, EC 1.1.1.2). Catalysed by alcohol/geraniol dehydrogenase (NADP+): ABZJ_03825; alcohol dehydrogenase (NADP+): ABZJ_02058.
  Ethanol <=> Acetaldehyde. Ethanol + NAD+ <=> Acetaldehyde + NADH + H+ (R00754, EC 1.1.1.1). Catalysed by alcohol dehydrogenase: ABZJ_02397, ABZJ_03152; S-(hydroxymethyl)glutathione dehydrogenase / alcohol dehydrogenase: ABZJ_01978; alcohol dehydrogenase: ABZJ_02450.
  D-Fructose 1-phosphate <=> Glycerone phosphate. D-Fructose 1-phosphate <=> Glycerone phosphate + D-Glyceraldehyde (R02568, EC 4.1.2.13). Catalysed by fructose-bisphosphate aldolase, class II: ABZJ_01754.
  alpha-D-Glucose <=> beta-D-Glucose (R01602, EC 5.1.3.3). Catalysed by aldose 1-epimerase: ABZJ_01067.
  D-Glucose 1-phosphate <=> alpha-D-Glucose 6-phosphate (R00959, EC 5.4.2.2). Catalysed by phosphomannomutase / phosphoglucomutase: ABZJ_00878.
  Butanoyl-CoA <=> Crotonoyl-CoA. Butanoyl-CoA + FAD <=> FADH2 + Crotonoyl-CoA (R01175, EC 1.3.8.1). Catalysed by butyryl-CoA dehydrogenase: ABZJ_00134.
  Pyridoxamine <=> Pyridoxal. Pyridoxamine + H2O + Oxygen <=> Pyridoxal + Ammonia + Hydrogen peroxide (R01710, EC 1.4.3.5). Catalysed by pyridoxamine 5'-phosphate oxidase: pdxH (ABZJ_03708).
  Pyridoxine <=> Pyridoxal. Pyridoxine + Oxygen <=> Pyridoxal + Hydrogen peroxide (R01711, EC 1.4.3.5). Catalysed by pyridoxamine 5'-phosphate oxidase: pdxH.
  L-Homoserine <=> O-Phospho-L-homoserine. ATP + L-Homoserine <=> ADP + O-Phospho-L-homoserine (R01771, EC 2.7.1.39). Catalysed by phosphoserine / homoserine phosphotransferase: thrH; homoserine kinase type II: ABZJ_03632.
  O-Phospho-L-homoserine <=> L-Threonine. O-Phospho-L-homoserine + H2O <=> L-Threonine + Orthophosphate (R01466, EC 4.2.3.1). Catalysed by threonine synthase: ABZJ_00288.
  L-Homoserine <=> L-Aspartate 4-semialdehyde. L-Homoserine + NAD+ <=> L-Aspartate 4-semialdehyde + NADH + H+ (R01773, EC 1.1.1.3). Catalysed by homoserine dehydrogenase: ABZJ_00289, ABZJ_01911.
  L-Homoserine <=> L-Aspartate 4-semialdehyde. L-Homoserine + NADP+ <=> L-Aspartate 4-semialdehyde + NADPH + H+ (R01775, EC 1.1.1.3). Catalysed by homoserine dehydrogenase: ABZJ_00289, ABZJ_01911.
  L-Homoserine <=> O-Succinyl-L-homoserine. Succinyl-CoA + L-Homoserine <=> CoA + O-Succinyl-L-homoserine (R01777, EC 2.3.1.46). Catalysed by homoserine O-acetyltransferase/O-succinyltransferase: ABZJ_00513.
  N-Succinyl-LL-2,6-diaminoheptanedioate <=> LL-2,6-Diaminoheptanedioate. N-Succinyl-LL-2,6-diaminoheptanedioate + H2O <=> Succinate + LL-2,6-Diaminoheptanedioate (R02734, EC 3.5.1.18). Catalysed by succinyl-diaminopimelate desuccinylase: ABZJ_03240.
  LL-2,6-Diaminoheptanedioate <=> meso-2,6-Diaminoheptanedioate (R02735, EC 5.1.1.7). Catalysed by diaminopimelate epimerase: ABZJ_03059.
  meso-2,6-Diaminoheptanedioate <=> L-Lysine. meso-2,6-Diaminoheptanedioate <=> L-Lysine + CO2 (R00451, EC 4.1.1.20). Catalysed by diaminopimelate decarboxylase: lysA (ABZJ_03060).
  L-Fuculose 1-phosphate <=> (S)-Lactaldehyde + Glycerone phosphate. L-Fuculose 1-phosphate <=> Glycerone phosphate + (S)-Lactaldehyde (R02262, EC 4.1.2.17). Catalysed by L-fuculose-phosphate aldolase: ABZJ_00227.
  D-Fructose <=> D-Fructose 1-phosphate. Protein N(pi)-phospho-L-histidine + D-Fructose <=> Protein histidine + D-Fructose 1-phosphate (R03232, EC 2.7.1.202). Catalysed by fructose PTS system EIIBC or EIIC component: ABZJ_02244.
  2-Carboxy-2,5-dihydro-5-oxofuran-2-acetate <=> 3-Carboxy-cis,cis-muconate (R03307, EC 5.5.1.2). Catalysed by 3-carboxy-cis,cis-muconate cycloisomerase: ABZJ_02181.
  2-Carboxy-2,5-dihydro-5-oxofuran-2-acetate <=> 2-Oxo-2,3-dihydrofuran-5-acetate. 2-Carboxy-2,5-dihydro-5-oxofuran-2-acetate <=> 2-Oxo-2,3-dihydrofuran-5-acetate + CO2 (R03470, EC 4.1.1.44). Catalysed by 4-carboxymuconolactone decarboxylase: ABZJ_01531, ABZJ_02059, pcaC (ABZJ_02178), ABZJ_02727.
  Geraniol <=> Geranial. Geraniol + NADP+ <=> Geranial + NADPH + H+ (R03581, EC 1.1.1.183). Catalysed by alcohol/geraniol dehydrogenase (NADP+): ABZJ_03825.
  Geranoyl-CoA <=> 3-(4-Methylpent-3-en-1-yl)pent-2-enedioyl-CoA. ATP + Geranoyl-CoA + HCO3- <=> ADP + Orthophosphate + 3-(4-Methylpent-3-en-1-yl)pent-2-enedioyl-CoA (R03494, EC 6.4.1.5). Catalysed by geranyl-CoA carboxylase alpha subunit: ABZJ_03388; geranyl-CoA carboxylase beta subunit: ABZJ_03391.
  3-(4-Methylpent-3-en-1-yl)pent-2-enedioyl-CoA <=> 3-Hydroxy-3-(4-methylpent-3-en-1-yl)glutaryl-CoA. 3-Hydroxy-3-(4-methylpent-3-en-1-yl)glutaryl-CoA <=> 3-(4-Methylpent-3-en-1-yl)pent-2-enedioyl-CoA + H2O (R03493, EC 4.2.1.57). Catalysed by isohexenylglutaconyl-CoA hydratase: ABZJ_03389.
  3-Hydroxy-3-(4-methylpent-3-en-1-yl)glutaryl-CoA <=> 7-Methyl-3-oxo-6-octenoyl-CoA. 3-Hydroxy-3-(4-methylpent-3-en-1-yl)glutaryl-CoA <=> 7-Methyl-3-oxo-6-octenoyl-CoA + Acetate (R08090, EC 4.1.3.4). Catalysed by hydroxymethylglutaryl-CoA lyase: ABZJ_01567.
  7-Methyl-3-oxo-6-octenoyl-CoA <=> 5-Methylhex-4-enoyl-CoA + Acetyl-CoA. 7-Methyl-3-oxo-6-octenoyl-CoA + CoA <=> 5-Methylhex-4-enoyl-CoA + Acetyl-CoA (R08091, EC 2.3.1.16). Catalysed by acetyl-CoA acyltransferase: fadA.
  (2E)-5-Methylhexa-2,4-dienoyl-CoA <=> 3-Hydroxy-5-methylhex-4-enoyl-CoA. (2E)-5-Methylhexa-2,4-dienoyl-CoA + H2O <=> 3-Hydroxy-5-methylhex-4-enoyl-CoA (R08093, EC 4.2.1.17). Catalysed by enoyl-CoA hydratase: ABZJ_00135, ABZJ_01503, ABZJ_01555; 3-hydroxyacyl-CoA dehydrogenase / enoyl-CoA hydratase / 3-hydroxybutyryl-CoA epimerase: ABZJ_03286; 3-hydroxyacyl-CoA dehydrogenase / enoyl-CoA hydratase / 3-hydroxybutyryl-CoA epimerase / enoyl-CoA isomerase: fadB.
  3-Hydroxy-5-methylhex-4-enoyl-CoA <=> 5-Methyl-3-oxo-4-hexenoyl-CoA. 3-Hydroxy-5-methylhex-4-enoyl-CoA + NAD+ <=> 5-Methyl-3-oxo-4-hexenoyl-CoA + NADH + H+ (R08094, EC 1.1.1.35). Catalysed by 3-hydroxyacyl-CoA dehydrogenase / enoyl-CoA hydratase / 3-hydroxybutyryl-CoA epimerase: ABZJ_03286; 3-hydroxyacyl-CoA dehydrogenase / enoyl-CoA hydratase / 3-hydroxybutyryl-CoA epimerase / enoyl-CoA isomerase: fadB.
  5-Methyl-3-oxo-4-hexenoyl-CoA <=> 3-Methylcrotonyl-CoA. 5-Methyl-3-oxo-4-hexenoyl-CoA + CoA <=> 3-Methylcrotonyl-CoA + Acetyl-CoA (R08095, EC 2.3.1.16). Catalysed by acetyl-CoA acyltransferase: fadA.
  2-Aminoethylphosphonate <=> Phosphonoacetaldehyde. 2-Aminoethylphosphonate + Pyruvate <=> Phosphonoacetaldehyde + L-Alanine (R04152, EC 2.6.1.37). Catalysed by 2-aminoethylphosphonate-pyruvate transaminase: phnW (ABZJ_01541).
  O-Phospho-L-serine <=> 3-Phosphonooxypyruvate. O-Phospho-L-serine + 2-Oxoglutarate <=> 3-Phosphonooxypyruvate + L-Glutamate (R04173, EC 2.6.1.52). Catalysed by phosphoserine aminotransferase: serC (ABZJ_03044).
  2,3,4,5-Tetrahydrodipicolinate <=> (2S,4S)-4-Hydroxy-2,3,4,5-tetrahydrodipicolinate. 2,3,4,5-Tetrahydrodipicolinate + NAD+ + H2O <=> (2S,4S)-4-Hydroxy-2,3,4,5-tetrahydrodipicolinate + NADH + H+ (R04198, EC 1.17.1.8). Catalysed by 4-hydroxy-tetrahydrodipicolinate reductase: ABZJ_03833.
  2,3,4,5-Tetrahydrodipicolinate <=> (2S,4S)-4-Hydroxy-2,3,4,5-tetrahydrodipicolinate. 2,3,4,5-Tetrahydrodipicolinate + NADP+ + H2O <=> (2S,4S)-4-Hydroxy-2,3,4,5-tetrahydrodipicolinate + NADPH + H+ (R04199, EC 1.17.1.8). Catalysed by 4-hydroxy-tetrahydrodipicolinate reductase: ABZJ_03833.
  3-Chloro-cis,cis-muconate <=> Protoanemonin. 3-Chloro-cis,cis-muconate <=> Protoanemonin + Hydrochloric acid + CO2 (R05390, EC 5.5.1.1). Catalysed by muconate cycloisomerase: ABZJ_02137.
  Protoanemonin <=> cis-Acetylacrylate. Protoanemonin + H2O <=> cis-Acetylacrylate (R05510, EC 3.1.1.45). Catalysed by carboxymethylenebutenolidase: ABZJ_01946.
  2,3,4,5-Tetrahydrodipicolinate <=> N-Succinyl-2-L-amino-6-oxoheptanedioate. Succinyl-CoA + 2,3,4,5-Tetrahydrodipicolinate + H2O <=> CoA + N-Succinyl-2-L-amino-6-oxoheptanedioate (R04365, EC 2.3.1.117). Catalysed by 2,3,4,5-tetrahydropyridine-2,6-dicarboxylate N-succinyltransferase: dapD (ABZJ_02998).
  N-Succinyl-LL-2,6-diaminoheptanedioate <=> N-Succinyl-2-L-amino-6-oxoheptanedioate. N-Succinyl-LL-2,6-diaminoheptanedioate + 2-Oxoglutarate <=> N-Succinyl-2-L-amino-6-oxoheptanedioate + L-Glutamate (R04475, EC 2.6.1.17). Catalysed by acetylornithine/N-succinyldiaminopimelate aminotransferase: ABZJ_02232; N-succinyldiaminopimelate aminotransferase: dapC (ABZJ_01672).
  cis-4-Carboxymethylenebut-2-en-4-olide <=> 2-Maleylacetate. cis-4-Carboxymethylenebut-2-en-4-olide + H2O <=> 2-Maleylacetate (R03893, EC 3.1.1.45). Catalysed by carboxymethylenebutenolidase: ABZJ_01946.
  Chloroacetaldehyde <=> Chloroacetic acid. Chloroacetaldehyde + NAD+ + H2O <=> Chloroacetic acid + NADH + H+ (R05286, EC 1.2.1.3). Catalysed by aldehyde dehydrogenase (NAD+): ABZJ_02803.
  4-Methylmuconolactone <=> 3-Methyl-cis,cis-hexadienedioate (R05300, EC 5.5.1.1). Catalysed by muconate cycloisomerase: ABZJ_02137.
  trans-3-Chloro-2-propene-1-ol <=> trans-3-Chloroallyl aldehyde. trans-3-Chloro-2-propene-1-ol + NAD+ <=> trans-3-Chloroallyl aldehyde + NADH + H+ (R05233, EC 1.1.1.1). Catalysed by alcohol dehydrogenase: ABZJ_02397, ABZJ_03152; S-(hydroxymethyl)glutathione dehydrogenase / alcohol dehydrogenase: ABZJ_01978; alcohol dehydrogenase: ABZJ_02450.
  trans-3-Chloroallyl aldehyde <=> trans-3-Chloroacrylic acid. trans-3-Chloroallyl aldehyde + H2O <=> trans-3-Chloroacrylic acid + 2 H+ (R05237, EC 1.2.1.3). Catalysed by aldehyde dehydrogenase (NAD+): ABZJ_02803.
  cis-3-Chloro-2-propene-1-ol <=> cis-3-Chloroallyl aldehyde. cis-3-Chloro-2-propene-1-ol + NAD+ <=> cis-3-Chloroallyl aldehyde + NADH + H+ (R05234, EC 1.1.1.1). Catalysed by alcohol dehydrogenase: ABZJ_02397, ABZJ_03152; S-(hydroxymethyl)glutathione dehydrogenase / alcohol dehydrogenase: ABZJ_01978; alcohol dehydrogenase: ABZJ_02450.
  cis-3-Chloroallyl aldehyde <=> cis-3-Chloroacrylic acid. cis-3-Chloroallyl aldehyde + H2O <=> cis-3-Chloroacrylic acid + 2 H+ (R05238, EC 1.2.1.3). Catalysed by aldehyde dehydrogenase (NAD+): ABZJ_02803.
  Phenylacetaldehyde <=> Phenylacetic acid. Phenylacetaldehyde + NAD+ + H2O <=> Phenylacetic acid + NADH + H+ (R02536, EC 1.2.1.39). Catalysed by phenylacetaldehyde dehydrogenase: ABZJ_02145.
  Benzoylacetyl-CoA <=> Benzoyl-CoA. Benzoylacetyl-CoA + CoA <=> Benzoyl-CoA + Acetyl-CoA (R05506, EC 2.3.1.16). Catalysed by acetyl-CoA acyltransferase: fadA.
  Phenylpropanoate <=> cis-3-(Carboxy-ethyl)-3,5-cyclo-hexadiene-1,2-diol. Phenylpropanoate + Oxygen + NADH + H+ <=> cis-3-(Carboxy-ethyl)-3,5-cyclo-hexadiene-1,2-diol + NAD+ (R06782, EC 1.14.12.19). Catalysed by 3-phenylpropionate/trans-cinnamate dioxygenase ferredoxin reductase component: ABZJ_01052.
  4-Chlorocatechol <=> 3-Chloro-cis,cis-muconate. 4-Chlorocatechol + Oxygen <=> 3-Chloro-cis,cis-muconate (R04258, EC 1.13.11.1). Catalysed by catechol 1,2-dioxygenase: catA.
  cis-2-Chloro-4-carboxymethylenebut-2-en-1,4-olide <=> 2-Chloromaleylacetate. cis-2-Chloro-4-carboxymethylenebut-2-en-1,4-olide + H2O <=> 2-Chloromaleylacetate (R05511, EC 3.1.1.45). Catalysed by carboxymethylenebutenolidase: ABZJ_01946.
  trans-4-Carboxymethylenebut-2-en-4-olide <=> 2-Maleylacetate. trans-4-Carboxymethylenebut-2-en-4-olide + H2O <=> 2-Maleylacetate (R06838, EC 3.1.1.45). Catalysed by carboxymethylenebutenolidase: ABZJ_01946.
  Urea-1-carboxylate <=> CO2. Urea-1-carboxylate + H2O <=> 2 CO2 + 2 Ammonia (R00005, EC 3.5.1.54). Catalysed by allophanate hydrolase: atzF (ABZJ_01447).
  2,5-Dichloro-carboxymethylenebut-2-en-4-olide <=> 2,5-Dichloro-4-oxohex-2-enedioate. 2,5-Dichloro-carboxymethylenebut-2-en-4-olide + H2O <=> 2,5-Dichloro-4-oxohex-2-enedioate (R06835, EC 3.1.1.45). Catalysed by carboxymethylenebutenolidase: ABZJ_01946.
  1-Hydroxymethylnaphthalene <=> 1-Naphthaldehyde. 1-Hydroxymethylnaphthalene + NAD+ <=> 1-Naphthaldehyde + NADH + H+ (R06917, EC 1.1.1.1). Catalysed by alcohol dehydrogenase: ABZJ_02397, ABZJ_03152; S-(hydroxymethyl)glutathione dehydrogenase / alcohol dehydrogenase: ABZJ_01978; alcohol dehydrogenase: ABZJ_02450.
  (2-Naphthyl)methanol <=> 2-Naphthaldehyde. (2-Naphthyl)methanol + NAD+ <=> 2-Naphthaldehyde + NADH + H+ (R06927, EC 1.1.1.1). Catalysed by alcohol dehydrogenase: ABZJ_02397, ABZJ_03152; S-(hydroxymethyl)glutathione dehydrogenase / alcohol dehydrogenase: ABZJ_01978; alcohol dehydrogenase: ABZJ_02450.
  2-Phenylacetamide <=> Phenylacetic acid. 2-Phenylacetamide + H2O <=> Phenylacetic acid + Ammonia (R02540, EC 3.5.1.4). Catalysed by amidase: ABZJ_02157.
  Thiobenzamide <=> Thiobenzamide S-oxide. Thiobenzamide + Oxygen + NADPH + H+ <=> Thiobenzamide S-oxide + NADP+ + H2O (R07836, EC 1.14.13.-). Catalysed by monooxygenase: ABZJ_02001, ABZJ_03434.
  Thiobenzamide S-oxide <=> Thiobenzamide S,S-dioxide. Thiobenzamide S-oxide + NADPH + H+ + Oxygen <=> Thiobenzamide S,S-dioxide + NADP+ + H2O (R07837, EC 1.14.13.-). Catalysed by monooxygenase: ABZJ_02001, ABZJ_03434.
  Benzamide <=> Benzoate. Benzamide + H2O <=> Benzoate + Ammonia (R05590, EC 3.5.1.4). Catalysed by amidase: ABZJ_02157.
  Trinitrotoluene <=> 4-Hydroxylamino-2,6-dinitrotoluene. Trinitrotoluene + 2 NADPH + 2 H+ <=> 4-Hydroxylamino-2,6-dinitrotoluene + 2 NADP+ + H2O (R08014, EC 1.-.-.-). Catalysed by nitroreductase / dihydropteridine reductase: ABZJ_02463.
  Trinitrotoluene <=> 4-Hydroxylamino-2,6-dinitrotoluene. Trinitrotoluene + 2 NADH + 2 H+ <=> 4-Hydroxylamino-2,6-dinitrotoluene + 2 NAD+ + H2O (R08017, EC 1.-.-.-). Catalysed by nitroreductase / dihydropteridine reductase: ABZJ_02463.
  Trinitrotoluene <=> 2-Hydroxylamino-4,6-dinitrotoluene. Trinitrotoluene + 2 NADH + 2 H+ <=> 2-Hydroxylamino-4,6-dinitrotoluene + 2 NAD+ + H2O (R08042, EC 1.-.-.-). Catalysed by nitroreductase / dihydropteridine reductase: ABZJ_02463.
  Nerol <=> cis-Citral. Nerol + NADP+ <=> cis-Citral + NADPH + H+ (R08083, EC 1.1.1.183). Catalysed by alcohol/geraniol dehydrogenase (NADP+): ABZJ_03825.
  Links (R)-(+)-Citronellal and Citronellate. (R)-(+)-Citronellal + NAD+ + H2O <=> Citronellate + NADH + H+ (R08087, EC 1.2.1.-). Catalysed by citronellol/citronellal dehydrogenase: ABZJ_03392.
  Citronellate <=> Citronellyl-CoA. Citronellate + CoA + ATP <=> Citronellyl-CoA + AMP + Diphosphate (R08088, EC 6.2.1.-). Catalysed by citronellyl-CoA synthetase: ABZJ_00437.
  Citronellyl-CoA <=> Geranoyl-CoA. Citronellyl-CoA + Acceptor <=> Geranoyl-CoA + Reduced acceptor (R08089, EC 1.3.99.-). Catalysed by citronellyl-CoA dehydrogenase: ABZJ_03390.
  Links (S)-(-)-Citronellal and Citronellate. (S)-(-)-Citronellal + NAD+ + H2O <=> Citronellate + NADH + H+ (R08096, EC 1.2.1.-). Catalysed by citronellol/citronellal dehydrogenase: ABZJ_03392.
  2-Fluorobenzoate <=> 2-Fluorocyclohexadiene-cis,cis-1,2-diol-1-carboxylate. 2-Fluorobenzoate + NADH + H+ + Oxygen <=> 2-Fluorocyclohexadiene-cis,cis-1,2-diol-1-carboxylate + NAD+ (R08100, EC 1.14.12.10). Catalysed by benzoate/toluate 1,2-dioxygenase subunit alpha: benA; benzoate/toluate 1,2-dioxygenase subunit beta: benB; benzoate/toluate 1,2-dioxygenase reductase component: ABZJ_01349.
  2-Fluorobenzoate <=> 6-Fluorocyclohexadiene-cis,cis-1,2-diol-1-carboxylate. 2-Fluorobenzoate + NADH + H+ + Oxygen <=> 6-Fluorocyclohexadiene-cis,cis-1,2-diol-1-carboxylate + NAD+ (R08101, EC 1.14.12.10). Catalysed by benzoate/toluate 1,2-dioxygenase subunit alpha: benA; benzoate/toluate 1,2-dioxygenase subunit beta: benB; benzoate/toluate 1,2-dioxygenase reductase component: ABZJ_01349.
  3-Fluorocatechol <=> 2-Fluoro-cis,cis-muconate. 3-Fluorocatechol + Oxygen <=> 2-Fluoro-cis,cis-muconate (R08114, EC 1.13.11.1). Catalysed by catechol 1,2-dioxygenase: catA.
  5-Fluoromuconolactone <=> 2-Maleylacetate. 5-Fluoromuconolactone + H2O <=> 2-Maleylacetate + Hydrofluoric acid (R08120, EC 3.1.1.45). Catalysed by carboxymethylenebutenolidase: ABZJ_01946.
  4-Fluorocatechol <=> 3-Fluoro-cis,cis-muconate. 4-Fluorocatechol + Oxygen <=> 3-Fluoro-cis,cis-muconate (R08115, EC 1.13.11.1). Catalysed by catechol 1,2-dioxygenase: catA.
  3-Fluoro-cis,cis-muconate <=> 4-Fluoromuconolactone (R08116, EC 5.5.1.1). Catalysed by muconate cycloisomerase: ABZJ_02137.
  4-Fluoromuconolactone <=> 2-Maleylacetate. 4-Fluoromuconolactone + H2O <=> 2-Maleylacetate + Hydrofluoric acid (R08121, EC 3.1.1.45). Catalysed by carboxymethylenebutenolidase: ABZJ_01946.
  3-Fluorobenzoate <=> 3-Fluorocyclohexadiene-cis,cis-1,2-diol-1-carboxylate. 3-Fluorobenzoate + NADH + Oxygen + H+ <=> 3-Fluorocyclohexadiene-cis,cis-1,2-diol-1-carboxylate + NAD+ (R08108, EC 1.14.12.10). Catalysed by benzoate/toluate 1,2-dioxygenase subunit alpha: benA; benzoate/toluate 1,2-dioxygenase subunit beta: benB; benzoate/toluate 1,2-dioxygenase reductase component: ABZJ_01349.
  3-Fluorocyclohexadiene-cis,cis-1,2-diol-1-carboxylate <=> 3-Fluorocatechol. 3-Fluorocyclohexadiene-cis,cis-1,2-diol-1-carboxylate + NAD+ <=> 3-Fluorocatechol + NADH + CO2 + H+ (R08111, EC 1.3.1.25). Catalysed by dihydroxycyclohexadiene carboxylate dehydrogenase: ABZJ_01348.
  3-Fluorobenzoate <=> 5-Fluorocyclohexadiene-cis,cis-1,2-diol-1-carboxylate. 3-Fluorobenzoate + NADH + H+ + Oxygen <=> 5-Fluorocyclohexadiene-cis,cis-1,2-diol-1-carboxylate + NAD+ (R08109, EC 1.14.12.10). Catalysed by benzoate/toluate 1,2-dioxygenase subunit alpha: benA; benzoate/toluate 1,2-dioxygenase subunit beta: benB; benzoate/toluate 1,2-dioxygenase reductase component: ABZJ_01349.
  5-Fluorocyclohexadiene-cis,cis-1,2-diol-1-carboxylate <=> 4-Fluorocatechol. 5-Fluorocyclohexadiene-cis,cis-1,2-diol-1-carboxylate + NAD+ <=> 4-Fluorocatechol + NADH + CO2 + H+ (R08112, EC 1.3.1.25). Catalysed by dihydroxycyclohexadiene carboxylate dehydrogenase: ABZJ_01348.
  4-Fluorobenzoate <=> 4-Fluorocyclohexadiene-cis,cis-1,2-diol-1-carboxylate. 4-Fluorobenzoate + NADH + H+ + Oxygen <=> 4-Fluorocyclohexadiene-cis,cis-1,2-diol-1-carboxylate + NAD+ (R08110, EC 1.14.12.10). Catalysed by benzoate/toluate 1,2-dioxygenase subunit alpha: benA; benzoate/toluate 1,2-dioxygenase subunit beta: benB; benzoate/toluate 1,2-dioxygenase reductase component: ABZJ_01349.
  4-Fluorocyclohexadiene-cis,cis-1,2-diol-1-carboxylate <=> 4-Fluorocatechol. 4-Fluorocyclohexadiene-cis,cis-1,2-diol-1-carboxylate + NAD+ <=> 4-Fluorocatechol + NADH + CO2 + H+ (R08113, EC 1.3.1.25). Catalysed by dihydroxycyclohexadiene carboxylate dehydrogenase: ABZJ_01348.
  Tetrachlorocatechol <=> Tetrachloro-cis,cis-muconate. Tetrachlorocatechol + Oxygen <=> Tetrachloro-cis,cis-muconate (R09134, EC 1.13.11.1). Catalysed by catechol 1,2-dioxygenase: catA.
  2,3,5-Trichlorodienelactone <=> 2,3,5-Trichloromaleylacetate. 2,3,5-Trichlorodienelactone + H2O <=> 2,3,5-Trichloromaleylacetate (R09136, EC 3.1.1.45). Catalysed by carboxymethylenebutenolidase: ABZJ_01946.
  3-Chloro-2-methyldienelactone <=> 3-Chloro-2-methylmaleylacetate. 3-Chloro-2-methyldienelactone + H2O <=> 3-Chloro-2-methylmaleylacetate (R09220, EC 3.1.1.45). Catalysed by carboxymethylenebutenolidase: ABZJ_01946.
  2-Chloro-5-methyl-cis-dienelactone <=> 2-Chloro-5-methylmaleylacetate. 2-Chloro-5-methyl-cis-dienelactone + H2O <=> 2-Chloro-5-methylmaleylacetate (R09222, EC 3.1.1.45). Catalysed by carboxymethylenebutenolidase: ABZJ_01946.
  (R)-Lactate <=> Methylglyoxal. (R)-Lactate <=> Methylglyoxal + H2O (R09796, EC 4.2.1.130). Catalysed by D-lactate dehydratase / protein deglycase: hchA (ABZJ_03197).
  Links beta-Citronellol and (R)-(+)-Citronellal. beta-Citronellol + NAD+ <=> (R)-(+)-Citronellal + NADH + H+ (R10125, EC 1.1.1.-). Catalysed by citronellol/citronellal dehydrogenase: ABZJ_03392.
  Links (-)-Citronellol and (S)-(-)-Citronellal. (-)-Citronellol + NAD+ <=> (S)-(-)-Citronellal + NADH + H+ (R10126, EC 1.1.1.-). Catalysed by citronellol/citronellal dehydrogenase: ABZJ_03392.
  Methanesulfonic acid <=> Sulfite. Methanesulfonic acid + Reduced FMN + Oxygen <=> FMN + Sulfite + H2O + Formaldehyde (R10206, EC 1.14.14.34, 1.14.14.5). Catalysed by FMN reductase: msuE (ABZJ_03692); alkanesulfonate monooxygenase: ssuD (ABZJ_00051).
  3,24-Dioxocholest-4-en-26-oyl-CoA <=> 3-Oxochol-4-en-24-oyl-CoA. 3,24-Dioxocholest-4-en-26-oyl-CoA + CoA <=> 3-Oxochol-4-en-24-oyl-CoA + Propanoyl-CoA (R13467, EC 2.3.1.16). Catalysed by acetyl-CoA acyltransferase: fadA.
  3,22-Dioxochol-4-en-24-oyl-CoA <=> 3-Oxopregnene-20-carboxyl-CoA. 3,22-Dioxochol-4-en-24-oyl-CoA + CoA <=> 3-Oxopregnene-20-carboxyl-CoA + Acetyl-CoA (R13471, EC 2.3.1.16). Catalysed by acetyl-CoA acyltransferase: fadA.
  3-[(3aS,4S,5R,7aS)-5-Hydroxy-7a-methyl-1-oxooctahydro-1H-inden-4-yl]-3-oxopropanoyl-CoA <=> (3aS,4S,5R,7aS)-5-Hydroxy-7a-methyl-1-oxooctahydro-1H-indene-4-carboxyl-CoA + Acetyl-CoA. 3-[(3aS,4S,5R,7aS)-5-Hydroxy-7a-methyl-1-oxooctahydro-1H-inden-4-yl]-3-oxopropanoyl-CoA + CoA <=> (3aS,4S,5R,7aS)-5-Hydroxy-7a-methyl-1-oxooctahydro-1H-indene-4-carboxyl-CoA + Acetyl-CoA (R13479, EC 2.3.1.16). Catalysed by acetyl-CoA acyltransferase: fadA.
  9-Carboxy-6-methyl-3,7-dioxononanoyl-CoA <=> 7-Carboxy-4-methyl-5-oxoheptanoyl-CoA. 9-Carboxy-6-methyl-3,7-dioxononanoyl-CoA + CoA <=> 7-Carboxy-4-methyl-5-oxoheptanoyl-CoA + Acetyl-CoA (R13483, EC 2.3.1.16). Catalysed by acetyl-CoA acyltransferase: fadA.
  Guanidine <=> Carboxyguanidine. ATP + Guanidine + HCO3- <=> ADP + Orthophosphate + Carboxyguanidine (R13626, EC 6.3.4.26). Catalysed by urea/guanidine carboxylase: uca (ABZJ_01440).

Other genes on the map:
  fdx (ABZJ_01815): ISC system 2Fe-2S type ferredoxin [K04755]
  sfnG (ABZJ_03693): dimethyl sulfone monooxygenase SfnG [K17228; EC 1.14.14.35]

The pathway described above: Microbial metabolism in diverse environments - Acinetobacter baumannii MDR-ZJ06
KEGG pathway abz01120

Modules complete in this genome:
  Pentose phosphate pathway, non-oxidative phase, fructose-6P => ribose-5P (M00007)
  Benzoate degradation, benzoate => catechol / methylbenzoate => methylcatechol (M00551)
  Anthranilate degradation, anthranilate => catechol (M00637)
  Catechol ortho-cleavage, catechol => 3-oxoadipate (M00568)
  Phosphate acetyltransferase-acetate kinase pathway, acetyl-CoA => acetate (M00579)
  CAM (Crassulacean acid metabolism), dark (M00168)
  Methylcitrate cycle (M00982)

Related pathways:
  Glycolysis / Gluconeogenesis; Citrate cycle (TCA cycle); Pentose phosphate pathway; Fructose and mannose metabolism; Ascorbate and aldarate metabolism; Purine metabolism; Glycine, serine and threonine metabolism; Lysine biosynthesis; Lysine degradation; Tyrosine metabolism; Phenylalanine metabolism; Chlorocyclohexane and chlorobenzene degradation; Benzoate degradation; Fluorobenzoate degradation; Phosphonate and phosphinate metabolism; Inositol phosphate metabolism; Pyruvate metabolism; Xylene degradation; Toluene degradation; Chloroalkane and chloroalkene degradation; Naphthalene degradation; Aminobenzoate degradation; Glyoxylate and dicarboxylate metabolism; Nitrotoluene degradation; Styrene degradation; Methane metabolism; Vitamin B6 metabolism; Nicotinate and nicotinamide metabolism; Atrazine degradation; Pinene, camphor and geraniol degradation; Nitrogen metabolism; Sulfur metabolism; Caprolactam degradation
